GCA_002925905.1 (dienerlab/2026_strain_course): ubiquinol-7 biosynthesis (prokaryotic)
Organism: an organism or community that the file does not name
12 reactions and 3 genes.

- S-Adenosyl-L-methionine + 2-Hexaprenyl-6-methoxy-1,4-benzoquinone -> H+ + S-Adenosyl-homocysteine + 2-Hexaprenyl-3-methyl-6-methoxy-1,4-benzoquinone in the cytosol. rxn03391 (EC 2.1.1.201), encoded by PRDB01000001_1_443. KEGG R04983; MetaNetX MNXR109269.
- S-Adenosyl-L-methionine + 2-Octaprenyl-6-hydroxyphenol <-> H+ + S-Adenosyl-homocysteine + 2-Octaprenyl-6-methoxyphenol in the cytosol. S-adenosyl-L-methionine:3-(all-trans-octaprenyl)benzene-1,2-diol 2-O-methyltransferase (EC 2.1.1.222), encoded by PRDB01000009_1_141. KEGG R04988; MetaNetX MNXR102170.
- S-Adenosyl-L-methionine + 3-Demethylubiquinone-9 <-> S-Adenosyl-homocysteine + Ubiquinone-9 in the cytosol. S-adenosyl-L-methionine:2-nonaprenyl-3-methyl-5-hydroxy-6-methoxy-1,4-benzoquinone 3-O-methyltransferase (EC 2.1.1.64), encoded by PRDB01000009_1_141. KEGG R07235; MetaNetX MNXR110921.
- S-Adenosyl-L-methionine + 2-Octaprenyl-3-methyl-5-hydroxy-6-methoxy-1,4-benzoquinol <-> H+ + S-Adenosyl-homocysteine + Ubiquinol-8 in the cytosol. 5-demethylubiquinone-8 methyltransferase (EC 2.1.1.64), encoded by PRDB01000009_1_141. MetaNetX MNXR97527.
- S-Adenosyl-L-methionine + 2-Octaprenyl-3-methyl-5-hydroxy-6-methoxy-1,4-benzoquinone <-> H+ + S-Adenosyl-homocysteine + Ubiquinone-8 in the cytosol. 3-demethylubiquinone-9 3-o-methyltransferase (EC 2.1.1.64), encoded by PRDB01000009_1_141. KEGG R05614; MetaNetX MNXR109714.
- S-Adenosyl-L-methionine + 3-Polyprenylcatechol <-> H+ + S-Adenosyl-homocysteine + 2-Polyprenyl-6-methoxyphenol in the cytosol. S-adenosyl-L-methionine:3-polyprenylcatechol 1-O-methyltransferase (EC 2.1.1.222), encoded by PRDB01000009_1_141.
- S-Adenosyl-L-methionine + 2-Polyprenyl-3-methyl-5-hydroxy-6-methoxy-1,4-benzoquinone <-> H+ + S-Adenosyl-homocysteine + Q in the cytosol. R08781 (EC 2.1.1.64), encoded by PRDB01000009_1_141.
- S-Adenosyl-L-methionine + 2-Octaprenyl-6-methoxy-1,4-benzoquinone -> H+ + S-Adenosyl-homocysteine + 2-Octaprenyl-3-methyl-6-methoxy-1,4-benzoquinone in the cytosol. rxn03397_c0 (EC 2.1.1.201), encoded by PRDB01000001_1_443. KEGG R04990; MetaNetX MNXR105158.
- 4-Hydroxybenzoate + all-trans-Hexaprenyl diphosphate -> PPi + H+ + 3-Hexaprenyl-4-hydroxybenzoate in the cytosol. rxn03894 (EC 2.5.1.39), encoded by PRDB01000001_1_536. KEGG R05616; MetaNetX MNXR100569.
- 4-Hydroxybenzoate + Solanesyl diphosphate -> PPi + H+ + Nonaprenyl-4-hydroxybenzoate in the cytosol. solanesyl-diphosphate:4-hydroxybenzoate nonaprenyltransferase (EC 2.5.1.39), encoded by PRDB01000001_1_536. KEGG R07273; MetaNetX MNXR110956.
- S-Adenosyl-L-methionine + 2-Octaprenyl-6-methoxy-1,4-benzoquinol -> H+ + S-Adenosyl-homocysteine + 2-Octaprenyl3-methyl-6-methoxy- 1,4-benzoquinol in the cytosol. 2-Octaprenyl-6-methoxy-benzoquinol methylase (EC 2.1.1.201), encoded by PRDB01000001_1_443.
- S-Adenosyl-L-methionine + 2-Polyprenyl-6-methoxy-1,4-benzoquinone -> H+ + S-Adenosyl-homocysteine + 2-Polyprenyl-3-methyl-6-methoxy-1,4-benzoquinone in the cytosol. R08774 (EC 2.1.1.201), encoded by PRDB01000001_1_443.

Genes: PRDB01000001_1_443, PRDB01000009_1_141, PRDB01000001_1_536